Valine, leucine and isoleucine degradation in Shigella flexneri
Subsystem of 623.0 (lanl/friendlyNets), a genome-scale metabolic model of Shigella flexneri. It holds 8 reactions and 6 genes.
The model file names no subsystems; reactions are grouped by the subsystem or pathway that their identifiers have in BiGG, VMH, KEGG or MetaCyc, so a group may be only a fragment of its pathway.

1. (2S,3S)-3-hydroxy-2-methylbutanoyl-CoA:NAD+ oxidoreductase (rxn02933_c0), EC 1.1.1.178, 1.1.1.35
   2-methyl-3-hydroxy-butyryl-CoA + NAD ⇌ 2-Methylacetoacetyl-CoA + NADH + H+  (cytosol)
   Genes: QKW73273.1 or QKW74514.1

2. acetyl-CoA:propanoyl-CoA 2-C-acetyltransferase (rxn00676_c0), EC 2.3.1.16, 2.3.1.9
   Acetyl-CoA + Propionyl-CoA ⇌ CoA + 2-Methylacetoacetyl-CoA  (cytosol)
   Genes: QKW73274.1 or QKW74513.1

3. L-Isoleucine:2-oxoglutarate aminotransferase (rxn01575_c0), EC 2.6.1.42
   L-Isoleucine + 2-Oxoglutarate ⇌ 3MOP + L-Glutamate  (cytosol)
   Genes: QKW73341.1

4. L-Valine:2-oxoglutarate aminotransferase (rxn00903_c0), EC 2.6.1.42, 2.6.1.6
   2-Oxoglutarate + L-Valine ⇌ L-Glutamate + 3-Methyl-2-oxobutanoate  (cytosol)
   Genes: QKW73341.1

5. L-Leucine:2-oxoglutarate aminotransferase (rxn00806_c0), EC 2.6.1.42, 2.6.1.6, 2.6.1.67
   2-Oxoglutarate + L-Leucine ⇌ 4MOP + L-Glutamate  (cytosol)
   Genes: QKW73341.1

6. (S)-3-Hydroxyisobutyryl-CoA hydro-lyase (rxn02949_c0), EC 4.2.1.17
   Methacrylyl-CoA + H2O ⇌ (S)-3-Hydroxyisobutyryl-CoA  (cytosol)
   Genes: QKW73273.1 or QKW74514.1

7. (2S,3S)-3-Hydroxy-2-methylbutanoyl-CoA hydro-liase (rxn02934_c0), EC 4.2.1.17
   2-methyl-3-hydroxy-butyryl-CoA ⇌ Tiglyl-CoA + H2O  (cytosol)
   Genes: QKW73273.1 or QKW74514.1

8. (R)-Methylmalonyl-CoA CoA-carbonylmutase (rxn00602_c0), EC 5.4.99.2
   L-methylmalonyl-CoA ⇌ Succinyl-CoA  (cytosol)
   Genes: QKW74082.1

Genes: QKW73273.1, QKW74514.1, QKW73341.1, QKW74082.1, QKW73274.1, QKW74513.1